One subsystem of Ruminococcus flavefaciens_17 (mohammadrezazargar/cowmunity1.0), a genome-scale metabolic model of Ruminococcus flavefaciens 17: 11 reactions and 7 genes.
The model file names no subsystems; reactions are grouped by the subsystem or pathway that their identifiers have in BiGG, VMH, KEGG or MetaCyc, so a group may be only a fragment of its pathway.

1. 5-methyltetrahydrofolate:NADP+ oxidoreductase, EC 1.5.1.20
   NADP + 5-Methyltetrahydrofolate <=> NADPH + H+ + 5-10-Methylenetetrahydrofolate  (cytosol_0)
   Genes: fig|1030842.4.peg.1054

2. 5,10-methylenetetrahydrofolate:NADP+ oxidoreductase, EC 1.5.1.5
   NADP + 5-10-Methylenetetrahydrofolate <=> NADPH + 5-10-Methenyltetrahydrofolate  (cytosol_0)
   Genes: fig|1030842.4.peg.1591 and fig|1030842.4.peg.1591

3. 5,10-Methenyltetrahydrofolate 5-hydrolase(decyclizing), EC 3.5.4.9
   H2O + 5-10-Methenyltetrahydrofolate <=> H+ + 10-Formyltetrahydrofolate  (cytosol_0)
   Genes: fig|1030842.4.peg.439 or (fig|1030842.4.peg.1591 and fig|1030842.4.peg.1591)

4. Formate:tetrahydrofolate ligase (ADP-forming), EC 6.3.4.3
   ATP + Formate + Tetrahydrofolate <=> ADP + Phosphate + 10-Formyltetrahydrofolate  (cytosol_0)
   Genes: fig|1030842.4.peg.439

5. S-Aminomethyldihydrolipoylprotein:(6S)-tetrahydrofolate aminomethyltransferase (ammonia-forming), EC 2.1.2.10
   H2O + 5-10-Methenyltetrahydrofolate <=> H+ + 5-Formyltetrahydrofolate  (cytosol_0)
   Genes: fig|1030842.4.peg.2248

6. 5-Formyltetrahydrofolate cyclo-ligase (ADP-forming), EC 6.3.3.2
   ATP + 5-Formyltetrahydrofolate => ADP + Phosphate + 5-10-Methenyltetrahydrofolate  (cytosol_0)
   Genes: fig|1030842.4.peg.505

7. rxn03005, EC 2.1.2.2
   2 H+ + Tetrahydrofolate + N-Formyl-GAR <=> H2O + 5-10-Methenyltetrahydrofolate + GAR  (cytosol_0)
   Genes: fig|1030842.4.peg.2248

8. 5-Formyltetrahydrofolate:L-glutamate N-formiminotransferase, EC 2.1.2.5
   L-Glutamate + 5-Formyltetrahydrofolate <=> H+ + Tetrahydrofolate + N-Formyl-L-glutamate  (cytosol_0)
   Genes: fig|1030842.4.peg.1115

9. 5,6,7,8-Tetrahydrofolate:NADP+ oxidoreductase, EC 1.5.1.3
   NADP + Tetrahydrofolate <=> NADPH + H+ + Dihydrofolate  (cytosol_0)
   Genes: fig|1030842.4.peg.2654

10. Dihydrofolate:NADP+ oxidoreductase, EC 1.5.1.3
   NADP + Dihydrofolate <=> NADPH + H+ + Folate  (cytosol_0)
   Genes: fig|1030842.4.peg.2654

11. 5-methyltetrahydrofolate:NAD+ oxidoreductase, EC 1.5.1.20
   NAD + 5-Methyltetrahydrofolate <=> NADH + H+ + 5-10-Methylenetetrahydrofolate  (cytosol_0)
   Genes: fig|1030842.4.peg.1054

Genes: fig|1030842.4.peg.2654, fig|1030842.4.peg.439, fig|1030842.4.peg.1591, fig|1030842.4.peg.1054, fig|1030842.4.peg.2248, fig|1030842.4.peg.505, fig|1030842.4.peg.1115

Subsystem: One carbon pool by folate